Methylglyoxal Metabolism in Thiobacillus denitrificans ATCC 25259
Subsystem of EMBL GEMs Thiobacillus denitrificans ATCC 25259, a genome-scale metabolic model of Thiobacillus denitrificans ATCC 25259. It holds 3 reactions and 4 genes.
The model file names no subsystems; reactions are grouped by the subsystem or pathway that their identifiers have in BiGG, VMH, KEGG or MetaCyc, so a group may be only a fragment of its pathway.

- Dihydroxyacetone phosphate => Methylglyoxal + Phosphate in the cytosol. Methylglyoxal synthase (EC 4.2.3.3), spontaneous (no gene).
- Reduced glutathione + Methylglyoxal => (R)-S-Lactoylglutathione in the cytosol. Lactoylglutathione lyase (EC 4.4.1.5), encoded by WP_011311735.1 or WP_011312855.1.
- H2O + (R)-S-Lactoylglutathione => Reduced glutathione + H+ + D-Lactate in the cytosol. Hydroxyacylglutathione hydrolase (EC 3.1.2.6), encoded by WP_011310556.1 or WP_011312177.1.

Genes: WP_011310556.1, WP_011312177.1, WP_011311735.1, WP_011312855.1